Nucleotides in Comamonas testosteroni TK102
Subsystem of EMBL GEMs Comamonas testosteroni TK102, a genome-scale metabolic model of Comamonas testosteroni TK102. It holds 3 reactions and 3 genes.
The model file names no subsystems; reactions are grouped by the subsystem or pathway that their identifiers have in BiGG, VMH, KEGG or MetaCyc, so a group may be only a fragment of its pathway.

reaction | equation | compartment | EC | gene rule | PMID
Adenylate kinase | CMP + CTP <-> 2 CDP | cytosol | - | WP_003054002.1 | -
Adenylate kinase | CTP + DCMP <-> CDP + DCDP | cytosol | - | WP_003054002.1 | -
Sulfate adenylyltransferase | ATP + H+ + Sulfate -> Adenosine 5'-phosphosulfate + Diphosphate | cytosol | 2.7.7.4 | WP_003053495.1 and WP_043373913.1 | -

Genes: WP_003054002.1, WP_003053495.1, WP_043373913.1